One subsystem of Lactobacillus delbrueckii subsp. lactis strain CNRZ327 (Tjmoutinho/Lactobacillus), a genome-scale metabolic model of Lactobacillus delbrueckii subsp. lactis: 8 reactions and 5 genes.
The model file names no subsystems; reactions are grouped by the subsystem or pathway that their identifiers have in BiGG, VMH, KEGG or MetaCyc, so a group may be only a fragment of its pathway.

1. D-ribulose 5-phosphate formate-lyase (L-3,4-dihydroxybutan-2-one 4-phosphate-forming), EC 4.1.99.12
   D-Ribulose5-phosphate => Formate + H+ + 3-4-dihydroxy-2-butanone4-phosphate  (cytosol)
   Genes: 29397_._12_._peg_._2115 and 29397_._12_._peg_._2115

2. 5-amino-6-(D-ribitylamino)uracil butanedionetransferase, EC 2.5.1.78
   4--1-D-Ribitylamino-5-aminouracil + 3-4-dihydroxy-2-butanone4-phosphate <=> 2 H2O + Phosphate + H+ + 6-7-Dimethyl-8--1-D-ribityllumazine  (cytosol)
   Genes: 29397_._12_._peg_._2114

3. 6,7-Dimethyl-8-(1-D-ribityl)lumazine:6,7-dimethyl-8-(1-D-ribityl)lumazine 2,3-butanediyltransferase, EC 2.5.1.9
   H+ + 2 6-7-Dimethyl-8--1-D-ribityllumazine => Riboflavin + 4--1-D-Ribitylamino-5-aminouracil  (cytosol)
   Genes: 29397_._12_._peg_._2116

4. ATP:riboflavin 5'-phosphotransferase, EC 2.7.1.26
   ATP + Riboflavin <=> ADP + FMN + H+  (cytosol)
   Genes: 29397_._12_._peg_._1413 and 29397_._12_._peg_._1413

5. ATP:FMN adenylyltransferase, EC 2.7.7.2
   ATP + FMN => PPi + FAD  (cytosol)
   Genes: 29397_._12_._peg_._1413 and 29397_._12_._peg_._1413

6. GTP 7,8-8,9-dihydrolase (diphosphate-forming), EC 3.5.4.25
   3 H2O + GTP => PPi + Formate + 3 H+ + 2,5-Diamino-6-(5'-phosphoribosylamino)-4-pyrimidineone  (cytosol)
   Genes: 29397_._12_._peg_._2115

7. 2,5-Diamino-6-hydroxy-4-(5-phosphoribosylamino)-pyrimidine 2-aminohydrolase, EC 3.5.4.26
   H2O + H+ + 2,5-Diamino-6-(5'-phosphoribosylamino)-4-pyrimidineone => NH3 + 5-Amino-6--5-phosphoribosylaminouracil  (cytosol)
   Genes: 29397_._12_._peg_._2117 and 29397_._12_._peg_._2117

8. 5-amino-6-(5-phosphoribitylamino)uracil:NADP+ 1'-oxidoreductase, EC 1.1.1.193
   NADP + 5-Amino-6--5-phosphoribitylaminouracil <=> NADPH + H+ + 5-Amino-6--5-phosphoribosylaminouracil  (cytosol)
   Genes: 29397_._12_._peg_._2117 or 29397_._12_._peg_._2117

Subsystem: Riboflavin metabolism